Pathway: Metabolic pathways - Legionella geestiana (part 3 of 5)
KEGG pathway lgt01100
Organism: Legionella geestiana (Prokaryotes > Bacteria > other Gammaproteobacteria > Legionella)
The steps and any description are KEGG's general ones. This genome's genes are matched to them by orthology.

## Tetrahydrofolate biosynthesis, GTP => THF (module M00126, partly present)
Step 1: GTP <=> Formamidopyrimidine nucleoside triphosphate. Reaction R00428 (folE), as in step 1 of module M00988.
Step 2: Formamidopyrimidine nucleoside triphosphate <=> 2,5-Diaminopyrimidine nucleoside triphosphate. Reaction R05046 (folE), as in step 2 of module M00988.
Step 3: 2,5-Diaminopyrimidine nucleoside triphosphate <=> 2,5-Diamino-6-(5'-triphosphoryl-3',4'-trihydroxy-2'-oxopentyl)-amino-4-oxopyrimidine. Reaction R05048 (folE), as in step 3 of module M00988.
Step 4: 2,5-Diamino-6-(5'-triphosphoryl-3',4'-trihydroxy-2'-oxopentyl)-amino-4-oxopyrimidine <=> 7,8-Dihydroneopterin 3'-triphosphate. Reaction R04639 (folE), as in step 4 of module M00988.
Step 5: 7,8-Dihydroneopterin 3'-triphosphate <=> Dihydroneopterin phosphate. Reaction R04638. No gene is listed for this step.
Step 6: Dihydroneopterin phosphate <=> 7,8-Dihydroneopterin. Reaction R04621. No gene is listed for this step.
Step 7: 7,8-Dihydroneopterin <=> 6-(Hydroxymethyl)-7,8-dihydropterin. 7,8-Dihydroneopterin <=> Glycolaldehyde + 6-(Hydroxymethyl)-7,8-dihydropterin (R03504, EC 4.1.2.25). Catalysed by 7,8-dihydroneopterin aldolase/epimerase/oxygenase: E4T54_08250.
Step 8: 6-(Hydroxymethyl)-7,8-dihydropterin <=> 6-Hydroxymethyl-7,8-dihydropterin diphosphate. ATP + 6-(Hydroxymethyl)-7,8-dihydropterin <=> AMP + 6-Hydroxymethyl-7,8-dihydropterin diphosphate (R03503, EC 2.7.6.3). Catalysed by 2-amino-4-hydroxy-6-hydroxymethyldihydropteridine diphosphokinase: folK (E4T54_02285).
Step 9: From the product of step 7: 6-(Hydroxymethyl)-7,8-dihydropterin <=> Dihydropteroate. 6-(Hydroxymethyl)-7,8-dihydropterin + 4-Aminobenzoate <=> Dihydropteroate + H2O (R03066, EC 2.5.1.15). Catalysed by dihydropteroate synthase: folP (E4T54_04785).
Step 10: From the product of step 8: 6-Hydroxymethyl-7,8-dihydropterin diphosphate <=> Dihydropteroate. 6-Hydroxymethyl-7,8-dihydropterin diphosphate + 4-Aminobenzoate <=> Diphosphate + Dihydropteroate (R03067, EC 2.5.1.15). Catalysed by dihydropteroate synthase: folP.
Step 11: Dihydropteroate <=> Dihydrofolate. ATP + Dihydropteroate + L-Glutamate <=> ADP + Orthophosphate + Dihydrofolate (R02237, EC 6.3.2.12, 6.3.2.17). Catalysed by dihydrofolate synthase / folylpolyglutamate synthase: E4T54_02045.
Step 12: Dihydrofolate <=> Tetrahydrofolate. Tetrahydrofolate + NAD+ <=> Dihydrofolate + NADH + H+ (R00936, EC 1.5.1.3). Catalysed by dihydrofolate reductase: E4T54_07390. Alternatively: Tetrahydrofolate + NADP+ <=> Dihydrofolate + NADPH + H+ (R00939, EC 1.5.1.3). Catalysed by dihydrofolate reductase: E4T54_07390.

## Reductive pentose phosphate cycle (Calvin cycle) (module M00165, partly present)
Step 1: CO2 + D-Ribulose 1,5-bisphosphate <=> 3-Phospho-D-glycerate. Reaction R00024. No gene is listed for this step.
Step 2: 3-Phospho-D-glycerate <=> 3-Phospho-D-glyceroyl phosphate. ATP + 3-Phospho-D-glycerate <=> ADP + 3-Phospho-D-glyceroyl phosphate (R01512, EC 2.7.2.3). Catalysed by phosphoglycerate kinase: E4T54_06695.
Step 3: 3-Phospho-D-glyceroyl phosphate <=> D-Glyceraldehyde 3-phosphate. D-Glyceraldehyde 3-phosphate + Orthophosphate + NAD+ <=> 3-Phospho-D-glyceroyl phosphate + NADH + H+ (R01061, EC 1.2.1.12). Catalysed by glyceraldehyde 3-phosphate dehydrogenase (phosphorylating): gap (E4T54_06700).
Step 4: D-Glyceraldehyde 3-phosphate <=> Glycerone phosphate (R01015, EC 5.3.1.1). Catalysed by triosephosphate isomerase (TIM): E4T54_04770.
Step 5: D-Glyceraldehyde 3-phosphate + Glycerone phosphate <=> D-Fructose 1,6-bisphosphate. D-Fructose 1,6-bisphosphate <=> Glycerone phosphate + D-Glyceraldehyde 3-phosphate (R01068, EC 4.1.2.13). Catalysed by fructose-bisphosphate aldolase, class I: E4T54_03860.
Step 6: D-Fructose 1,6-bisphosphate <=> D-Fructose 6-phosphate. Reaction R00762. No gene is listed for this step.
Step 7: D-Fructose 6-phosphate + D-Glyceraldehyde 3-phosphate <=> D-Erythrose 4-phosphate + D-Xylulose 5-phosphate (R01067, EC 2.2.1.1). Catalysed by transketolase: tkt (E4T54_06705).
Step 8: D-Erythrose 4-phosphate + Glycerone phosphate <=> Sedoheptulose 1,7-bisphosphate. Sedoheptulose 1,7-bisphosphate <=> Glycerone phosphate + D-Erythrose 4-phosphate (R01829, EC 4.1.2.13). Catalysed by fructose-bisphosphate aldolase, class I: E4T54_03860.
Step 9: From the product of step 7: D-Erythrose 4-phosphate + D-Fructose 6-phosphate <=> Sedoheptulose 7-phosphate + D-Glyceraldehyde 3-phosphate. Reaction R08575. No gene is listed for this step.
Step 10: From the product of step 8: Sedoheptulose 1,7-bisphosphate <=> Sedoheptulose 7-phosphate. Reaction R01845. No gene is listed for this step.
Step 11: Sedoheptulose 7-phosphate + D-Glyceraldehyde 3-phosphate <=> D-Ribose 5-phosphate + D-Xylulose 5-phosphate (R01641, EC 2.2.1.1). Catalysed by transketolase: tkt.
Step 12: D-Ribose 5-phosphate <=> D-Ribulose 5-phosphate (R01056, EC 5.3.1.6). Catalysed by ribose 5-phosphate isomerase A: rpiA (E4T54_06180).
Step 13: From the product of step 11: D-Xylulose 5-phosphate <=> D-Ribulose 5-phosphate. D-Ribulose 5-phosphate <=> D-Xylulose 5-phosphate (R01529, EC 5.1.3.1). Catalysed by ribulose-phosphate 3-epimerase: rpe (E4T54_00940).
Step 14: D-Ribulose 5-phosphate <=> D-Ribulose 1,5-bisphosphate. Reaction R01523. No gene is listed for this step.

## Riboflavin biosynthesis, plants and bacteria, GTP => riboflavin/FMN/FAD (module M00125, partly present)
Step 1: GTP <=> 2,5-Diamino-6-(5-phospho-D-ribosylamino)pyrimidin-4(3H)-one. GTP + 4 H2O <=> Formate + 2,5-Diamino-6-(5-phospho-D-ribosylamino)pyrimidin-4(3H)-one + 2 Orthophosphate (R00425, EC 3.5.4.25). Catalysed by 3,4-dihydroxy 2-butanone 4-phosphate synthase / GTP cyclohydrolase II: E4T54_02880.
Step 2: 2,5-Diamino-6-(5-phospho-D-ribosylamino)pyrimidin-4(3H)-one <=> 5-Amino-6-(5'-phosphoribosylamino)uracil. 2,5-Diamino-6-(5-phospho-D-ribosylamino)pyrimidin-4(3H)-one + H2O <=> 5-Amino-6-(5'-phosphoribosylamino)uracil + Ammonia (R03459, EC 3.5.4.26). Catalysed by diaminohydroxyphosphoribosylaminopyrimidine deaminase / 5-amino-6-(5-phosphoribosylamino)uracil reductase: ribD (E4T54_02890).
Step 3: 5-Amino-6-(5'-phosphoribosylamino)uracil <=> 5-Amino-6-(5'-phospho-D-ribitylamino)uracil. 5-Amino-6-(5'-phospho-D-ribitylamino)uracil + NADP+ <=> 5-Amino-6-(5'-phosphoribosylamino)uracil + NADPH + H+ (R03458, EC 1.1.1.193). Catalysed by diaminohydroxyphosphoribosylaminopyrimidine deaminase / 5-amino-6-(5-phosphoribosylamino)uracil reductase: ribD.
Step 4: 5-Amino-6-(5'-phospho-D-ribitylamino)uracil <=> 5-Amino-6-(1-D-ribitylamino)uracil. Reaction R07280. No gene is listed for this step.
Step 5: New starting compound: D-Ribulose 5-phosphate <=> L-3,4-Dihydroxybutan-2-one 4-phosphate. D-Ribulose 5-phosphate <=> L-3,4-Dihydroxybutan-2-one 4-phosphate + Formate (R07281, EC 4.1.99.12). Catalysed by 3,4-dihydroxy 2-butanone 4-phosphate synthase / GTP cyclohydrolase II: E4T54_02880.
Step 6: 5-Amino-6-(1-D-ribitylamino)uracil + L-3,4-Dihydroxybutan-2-one 4-phosphate <=> 6,7-Dimethyl-8-(D-ribityl)lumazine. 5-Amino-6-(1-D-ribitylamino)uracil + L-3,4-Dihydroxybutan-2-one 4-phosphate <=> 6,7-Dimethyl-8-(D-ribityl)lumazine + 2 H2O + Orthophosphate (R04457, EC 2.5.1.78). Catalysed by 6,7-dimethyl-8-ribityllumazine synthase: E4T54_03275.
Step 7: 6,7-Dimethyl-8-(D-ribityl)lumazine <=> Riboflavin. 2 6,7-Dimethyl-8-(D-ribityl)lumazine <=> Riboflavin + 5-Amino-6-(1-D-ribitylamino)uracil (R00066, EC 2.5.1.9). Catalysed by riboflavin synthase: E4T54_02885.
Step 8: Riboflavin <=> FMN. ATP + Riboflavin <=> ADP + FMN (R00549, EC 2.7.1.26). Catalysed by riboflavin kinase / FMN adenylyltransferase: ribF (E4T54_10850).
Step 9: FMN <=> FAD. ATP + FMN <=> Diphosphate + FAD (R00161, EC 2.7.7.2). Catalysed by riboflavin kinase / FMN adenylyltransferase: ribF.

## Leucine degradation, leucine => acetoacetate + acetyl-CoA (module M00036, partly present)
Step 1: L-Leucine <=> 4-Methyl-2-oxopentanoate. Reaction R01090. No gene is listed for this step.
Step 2: 4-Methyl-2-oxopentanoate + Enzyme N6-(lipoyl)lysine => [Dihydrolipoyllysine-residue (2-methylpropanoyl)transferase] S-(3-methylbutanoyl)dihydrolipoyllysine. 4-Methyl-2-oxopentanoate + Thiamin diphosphate <=> 3-Methyl-1-hydroxybutyl-ThPP + CO2 (R07601, EC 1.2.4.4). Catalysed by 2-oxoisovalerate dehydrogenase E1 component subunit alpha: pdhA (E4T54_01295); 2-oxoisovalerate dehydrogenase E1 component subunit beta: E4T54_01300; 2-oxoisovalerate dehydrogenase E1 component: E4T54_03630. Then: 3-Methyl-1-hydroxybutyl-ThPP + Enzyme N6-(lipoyl)lysine <=> [Dihydrolipoyllysine-residue (2-methylpropanoyl)transferase] S-(3-methylbutanoyl)dihydrolipoyllysine + Thiamin diphosphate (R07602, EC 1.2.4.4). Catalysed by 2-oxoisovalerate dehydrogenase E1 component subunit alpha: pdhA; 2-oxoisovalerate dehydrogenase E1 component subunit beta: E4T54_01300; 2-oxoisovalerate dehydrogenase E1 component: E4T54_03630.
Step 3: [Dihydrolipoyllysine-residue (2-methylpropanoyl)transferase] S-(3-methylbutanoyl)dihydrolipoyllysine <=> 3-Methylbutanoyl-CoA + Enzyme N6-(dihydrolipoyl)lysine. 3-Methylbutanoyl-CoA + Enzyme N6-(dihydrolipoyl)lysine <=> CoA + [Dihydrolipoyllysine-residue (2-methylpropanoyl)transferase] S-(3-methylbutanoyl)dihydrolipoyllysine (R04097, EC 2.3.1.168). Catalysed by 2-oxoisovalerate dehydrogenase E2 component (dihydrolipoyl transacylase): E4T54_01305.
Step 4: Enzyme N6-(dihydrolipoyl)lysine <=> Enzyme N6-(lipoyl)lysine. Reaction R07618 (lpdA), as in step 6 of module M00009.
Step 5: From the product of step 3: 3-Methylbutanoyl-CoA <=> 3-Methylcrotonyl-CoA. 3-Methylbutanoyl-CoA + FAD <=> 3-Methylcrotonyl-CoA + FADH2 (R04095, EC 1.3.8.4). Catalysed by isovaleryl-CoA dehydrogenase: E4T54_02735.
Step 6: 3-Methylcrotonyl-CoA <=> 3-Methylglutaconyl-CoA. ATP + 3-Methylcrotonyl-CoA + HCO3- <=> ADP + Orthophosphate + 3-Methylglutaconyl-CoA (R04138, EC 6.4.1.4). Catalysed by 3-methylcrotonyl-CoA carboxylase alpha subunit: E4T54_02760; 3-methylcrotonyl-CoA carboxylase beta subunit: E4T54_02750.
Step 7: 3-Methylglutaconyl-CoA <=> (S)-3-Hydroxy-3-methylglutaryl-CoA. (S)-3-Hydroxy-3-methylglutaryl-CoA <=> 3-Methylglutaconyl-CoA + H2O (R02085, EC 4.2.1.18). Catalysed by methylglutaconyl-CoA hydratase: E4T54_02755.
Step 8: (S)-3-Hydroxy-3-methylglutaryl-CoA <=> Acetoacetate. (S)-3-Hydroxy-3-methylglutaryl-CoA <=> Acetyl-CoA + Acetoacetate (R01360, EC 4.1.3.4). Catalysed by hydroxymethylglutaryl-CoA lyase: E4T54_02765.

## KDO2-lipid A biosynthesis, Raetz pathway, LpxL-LpxM type (module M00060, partly present)
Step 1: UDP-N-acetyl-alpha-D-glucosamine <=> UDP-3-O-(3-hydroxytetradecanoyl)-N-acetylglucosamine. (3R)-3-Hydroxytetradecanoyl-[acyl-carrier protein] + UDP-N-acetyl-alpha-D-glucosamine <=> Acyl-carrier protein + UDP-3-O-(3-hydroxytetradecanoyl)-N-acetylglucosamine (R04567, EC 2.3.1.129). Catalysed by UDP-N-acetylglucosamine acyltransferase: lpxA (E4T54_08090).
Step 2: UDP-3-O-(3-hydroxytetradecanoyl)-N-acetylglucosamine <=> UDP-3-O-(3-hydroxytetradecanoyl)-D-glucosamine. UDP-3-O-(3-hydroxytetradecanoyl)-N-acetylglucosamine + H2O <=> UDP-3-O-(3-hydroxytetradecanoyl)-D-glucosamine + Acetate (R04587, EC 3.5.1.108). Catalysed by UDP-3-O-[3-hydroxymyristoyl] N-acetylglucosamine deacetylase: E4T54_04075.
Step 3: UDP-3-O-(3-hydroxytetradecanoyl)-D-glucosamine <=> UDP-2,3-bis(3-hydroxytetradecanoyl)glucosamine. UDP-3-O-(3-hydroxytetradecanoyl)-D-glucosamine + (3R)-3-Hydroxytetradecanoyl-[acyl-carrier protein] <=> UDP-2,3-bis(3-hydroxytetradecanoyl)glucosamine + Acyl-carrier protein (R04550, EC 2.3.1.191). Catalysed by UDP-3-O-[3-hydroxymyristoyl] glucosamine N-acyltransferase: lpxD (E4T54_06310).
Step 4: UDP-2,3-bis(3-hydroxytetradecanoyl)glucosamine <=> Lipid X. UDP-2,3-bis(3-hydroxytetradecanoyl)glucosamine + H2O <=> UMP + Lipid X (R04549, EC 3.6.1.54). Catalysed by UDP-2,3-diacylglucosamine hydrolase: E4T54_02135.
Step 5: UDP-2,3-bis(3-hydroxytetradecanoyl)glucosamine + Lipid X <=> Lipid A disaccharide. UDP-2,3-bis(3-hydroxytetradecanoyl)glucosamine + Lipid X <=> UDP + Lipid A disaccharide (R04606, EC 2.4.1.182). Catalysed by lipid-A-disaccharide synthase: E4T54_01815.
Step 6: Lipid A disaccharide <=> 2,3,2'3'-Tetrakis(3-hydroxytetradecanoyl)-D-glucosaminyl-1,6-beta-D-glucosamine 1,4'-bisphosphate. ATP + Lipid A disaccharide <=> ADP + 2,3,2'3'-Tetrakis(3-hydroxytetradecanoyl)-D-glucosaminyl-1,6-beta-D-glucosamine 1,4'-bisphosphate (R04657, EC 2.7.1.130). Catalysed by tetraacyldisaccharide 4'-kinase: E4T54_02645.
Step 7: 2,3,2'3'-Tetrakis(3-hydroxytetradecanoyl)-D-glucosaminyl-1,6-beta-D-glucosamine 1,4'-bisphosphate <=> 3-Deoxy-D-manno-octulosonyl-lipid IV(A). 2,3,2'3'-Tetrakis(3-hydroxytetradecanoyl)-D-glucosaminyl-1,6-beta-D-glucosamine 1,4'-bisphosphate + CMP-3-deoxy-D-manno-octulosonate <=> 3-Deoxy-D-manno-octulosonyl-lipid IV(A) + CMP (R04658, EC 2.4.99.12). Catalysed by 3-deoxy-D-manno-octulosonic-acid transferase: E4T54_09855.
Step 8: 3-Deoxy-D-manno-octulosonyl-lipid IV(A) <=> KDO2-lipid IVA. 3-Deoxy-D-manno-octulosonyl-lipid IV(A) + CMP-3-deoxy-D-manno-octulosonate <=> KDO2-lipid IVA + CMP (R05074, EC 2.4.99.13). Catalysed by 3-deoxy-D-manno-octulosonic-acid transferase: E4T54_09855.
Step 9: KDO2-lipid IVA <=> Lauroyl-KDO2-lipid IV(A). Reaction R05146. No gene is listed for this step.
Step 10: Lauroyl-KDO2-lipid IV(A) <=> KDO2-lipid A. Reaction R05075. No gene is listed for this step.

## Glycolysis (Embden-Meyerhof pathway), glucose => pyruvate (module M00001, partly present)
Step 1: alpha-D-Glucose <=> alpha-D-Glucose 6-phosphate. Reaction R01786 or R02189 or R09085. No gene is listed for this step.
Step 2: alpha-D-Glucose 6-phosphate <=> D-Fructose 6-phosphate (R13199, EC 5.3.1.9). Catalysed by glucose-6-phosphate isomerase: E4T54_02660.
Step 3: D-Fructose 6-phosphate <=> D-Fructose 1,6-bisphosphate. ATP + D-Fructose 6-phosphate <=> ADP + D-Fructose 1,6-bisphosphate (R00756, EC 2.7.1.11). Catalysed by ATP-dependent phosphofructokinase / diphosphate-dependent phosphofructokinase: E4T54_04555.
Step 4: D-Fructose 1,6-bisphosphate <=> Glycerone phosphate + D-Glyceraldehyde 3-phosphate. Reaction R01068 (E4T54_03860), as in step 5 of module M00165.
Step 5: Glycerone phosphate <=> D-Glyceraldehyde 3-phosphate. Reaction R01015 (E4T54_04770), as in step 4 of module M00165.
Step 6: D-Glyceraldehyde 3-phosphate <=> 3-Phospho-D-glyceroyl phosphate. Reaction R01061 (gap), as in step 3 of module M00165.
Step 7: 3-Phospho-D-glyceroyl phosphate <=> 3-Phospho-D-glycerate. Reaction R01512 (E4T54_06695), as in step 2 of module M00165.
Step 8: 3-Phospho-D-glycerate <=> 2-Phospho-D-glycerate. 2-Phospho-D-glycerate <=> 3-Phospho-D-glycerate (R01518, EC 5.4.2.11, 5.4.2.12). Catalysed by 2,3-bisphosphoglycerate-dependent phosphoglycerate mutase: E4T54_09590; 2,3-bisphosphoglycerate-independent phosphoglycerate mutase: E4T54_09620.
Step 9: 2-Phospho-D-glycerate <=> Phosphoenolpyruvate. 2-Phospho-D-glycerate <=> Phosphoenolpyruvate + H2O (R00658, EC 4.2.1.11). Catalysed by enolase 1/2/3: E4T54_06795.
Step 10: Phosphoenolpyruvate <=> Pyruvate. Reaction R00200. No gene is listed for this step.

## De novo pyrimidine biosynthesis, glutamine (+ PRPP) => UMP (module M00051, partly present)
Step 1: L-Glutamine <=> Carbamoyl phosphate. 2 ATP + L-Glutamine + HCO3- + H2O <=> 2 ADP + Orthophosphate + L-Glutamate + Carbamoyl phosphate (R00575, EC 6.3.5.5). Catalysed by carbamoyl-phosphate synthase large subunit: carB (E4T54_07825); carbamoyl-phosphate synthase small subunit: E4T54_08380.
Step 2: Carbamoyl phosphate <=> N-Carbamoyl-L-aspartate. Carbamoyl phosphate + L-Aspartate <=> Orthophosphate + N-Carbamoyl-L-aspartate (R01397, EC 2.1.3.2). Catalysed by aspartate carbamoyltransferase catalytic subunit: E4T54_07845.
Step 3: N-Carbamoyl-L-aspartate <=> (S)-Dihydroorotate. (S)-Dihydroorotate + H2O <=> N-Carbamoyl-L-aspartate (R01993, EC 3.5.2.3). Catalysed by dihydroorotase: pyrC (E4T54_05545).
Step 4: (S)-Dihydroorotate <=> Orotate. (S)-Dihydroorotate + Quinone <=> Orotate + Hydroquinone (R01868, EC 1.3.5.2). Catalysed by dihydroorotate dehydrogenase: E4T54_02655.
Step 5: Orotate + 5-Phospho-alpha-D-ribose 1-diphosphate <=> Orotidine 5'-phosphate. Orotidine 5'-phosphate + Diphosphate <=> Orotate + 5-Phospho-alpha-D-ribose 1-diphosphate (R01870, EC 2.4.2.10). Catalysed by orotate phosphoribosyltransferase: pyrE (E4T54_02175).
Step 6: Orotidine 5'-phosphate <=> UMP. Orotidine 5'-phosphate <=> UMP + CO2 (R00965, EC 4.1.1.23). Catalysed by orotidine-5'-phosphate decarboxylase: pyrF (E4T54_01205).

## Pyridoxal phosphate biosynthesis, erythrose-4P => pyridoxal-P (module M00124, partly present)
Step 1: D-Erythrose 4-phosphate <=> 4-Phospho-D-erythronate. Reaction R01825. No gene is listed for this step.
Step 2: 4-Phospho-D-erythronate <=> 2-Oxo-3-hydroxy-4-phosphobutanoate. 4-Phospho-D-erythronate + NAD+ <=> 2-Oxo-3-hydroxy-4-phosphobutanoate + NADH + H+ (R04210, EC 1.1.1.290). Catalysed by erythronate-4-phosphate dehydrogenase: E4T54_02605.
Step 3: 2-Oxo-3-hydroxy-4-phosphobutanoate <=> O-Phospho-4-hydroxy-L-threonine. O-Phospho-4-hydroxy-L-threonine + 2-Oxoglutarate <=> 2-Oxo-3-hydroxy-4-phosphobutanoate + L-Glutamate (R05085, EC 2.6.1.52). Catalysed by phosphoserine aminotransferase: serC (E4T54_01240).
Step 4: O-Phospho-4-hydroxy-L-threonine <=> 2-Amino-3-oxo-4-phosphonooxybutyrate. O-Phospho-4-hydroxy-L-threonine + NAD+ <=> 2-Amino-3-oxo-4-phosphonooxybutyrate + NADH + H+ (R05681, EC 1.1.1.262). Catalysed by 4-hydroxythreonine-4-phosphate dehydrogenase: pdxA (E4T54_07385).
Step 5: 2-Amino-3-oxo-4-phosphonooxybutyrate <=> 3-Amino-2-oxopropyl phosphate. 2-Amino-3-oxo-4-phosphonooxybutyrate <=> 3-Amino-2-oxopropyl phosphate + CO2 (R07406, EC 1.1.1.262). Catalysed by 4-hydroxythreonine-4-phosphate dehydrogenase: pdxA.
Step 6: 3-Amino-2-oxopropyl phosphate <=> Pyridoxine phosphate. 3-Amino-2-oxopropyl phosphate + 1-Deoxy-D-xylulose 5-phosphate <=> Pyridoxine phosphate + Orthophosphate + 2 H2O (R05838, EC 2.6.99.2). Catalysed by pyridoxine 5-phosphate synthase: pdxJ (E4T54_10905).
Step 7: Pyridoxine phosphate <=> Pyridoxal phosphate. Pyridoxine phosphate + Oxygen <=> Hydrogen peroxide + Pyridoxal phosphate (R00278, EC 1.4.3.5). Catalysed by pyridoxamine 5'-phosphate oxidase: pdxH (E4T54_08185).

## Tyrosine degradation, tyrosine => homogentisate (module M00044, partly present)
Step 1: L-Tyrosine <=> 3-(4-Hydroxyphenyl)pyruvate. L-Tyrosine + 2-Oxoglutarate <=> 3-(4-Hydroxyphenyl)pyruvate + L-Glutamate (R00734, EC 2.6.1.1, 2.6.1.9). Catalysed by aspartate aminotransferase: E4T54_05310, E4T54_06080; histidinol-phosphate aminotransferase: E4T54_11065.
Step 2: 3-(4-Hydroxyphenyl)pyruvate <=> Homogentisate. 3-(4-Hydroxyphenyl)pyruvate + Oxygen <=> Homogentisate + CO2 (R02521, EC 1.13.11.27). Catalysed by 4-hydroxyphenylpyruvate dioxygenase: hppD (E4T54_02365).
Step 3: Homogentisate <=> 4-Maleylacetoacetate. Homogentisate + Oxygen <=> 4-Maleylacetoacetate (R02519, EC 1.13.11.5). Catalysed by homogentisate 1,2-dioxygenase: E4T54_01975.
Step 4: 4-Maleylacetoacetate <=> 4-Fumarylacetoacetate (R03181, EC 5.2.1.2). Catalysed by maleylacetoacetate isomerase: maiA (E4T54_02375).
Step 5: 4-Fumarylacetoacetate <=> Acetoacetate + Fumarate. Acetoacetate + Fumarate <=> 4-Fumarylacetoacetate + H2O (R01364, EC 3.7.1.2). Catalysed by fumarylacetoacetate (FAA) hydrolase: E4T54_02370.

## C5 isoprenoid biosynthesis, mevalonate pathway (module M00095, partly present)
Step 1: Acetyl-CoA <=> Acetoacetyl-CoA. Reaction R00238 (E4T54_01435, E4T54_02740, E4T54_01990), as in step 28 of module M00087.
Step 2: Acetoacetyl-CoA + Acetyl-CoA <=> (S)-3-Hydroxy-3-methylglutaryl-CoA. Reaction R01978. No gene is listed for this step.
Step 3: (S)-3-Hydroxy-3-methylglutaryl-CoA <=> (R)-Mevalonate. Reaction R02082. No gene is listed for this step.
Step 4: (R)-Mevalonate <=> (R)-5-Phosphomevalonate. ATP + (R)-Mevalonate <=> ADP + (R)-5-Phosphomevalonate (R02245, EC 2.7.1.36). Catalysed by mevalonate kinase: E4T54_08155.
Step 5: (R)-5-Phosphomevalonate <=> (R)-5-Diphosphomevalonate. Reaction R03245. No gene is listed for this step.
Step 6: (R)-5-Diphosphomevalonate <=> Isopentenyl diphosphate. ATP + (R)-5-Diphosphomevalonate <=> ADP + Orthophosphate + Isopentenyl diphosphate + CO2 (R01121, EC 4.1.1.33). Catalysed by diphosphomevalonate decarboxylase: E4T54_08150.
Step 7: Isopentenyl diphosphate <=> Dimethylallyl diphosphate (R01123, EC 5.3.3.2). Catalysed by isopentenyl-diphosphate Delta-isomerase: E4T54_04820.

## Adenine ribonucleotide degradation, AMP => Urate (module M00958, partly present)
Step 1: AMP <=> IMP. Reaction R00181. No gene is listed for this step.
Step 2: IMP <=> Inosine. IMP + H2O <=> Inosine + Orthophosphate (R01126, EC 3.1.3.5). Catalysed by 5'/3'-nucleotidase: surE (E4T54_00245).
Step 3: From the substrate of step 1: AMP <=> Adenosine. AMP + H2O <=> Adenosine + Orthophosphate (R00183, EC 3.1.3.5). Catalysed by 5'/3'-nucleotidase: surE.
Step 4: Adenosine <=> Inosine. Adenosine + H2O <=> Inosine + Ammonia (R01560, EC 3.5.4.4). Catalysed by adenosine deaminase: E4T54_03735, E4T54_06765; purine-nucleoside/S-methyl-5'-thioadenosine phosphorylase / adenosine deaminase: pgeF (E4T54_01850).
Step 5: Inosine <=> Hypoxanthine. Inosine + Orthophosphate <=> Hypoxanthine + alpha-D-Ribose 1-phosphate (R01863, EC 2.4.2.1). Catalysed by purine-nucleoside phosphorylase: E4T54_01735; purine-nucleoside/S-methyl-5'-thioadenosine phosphorylase / adenosine deaminase: pgeF.
Step 6: Hypoxanthine <=> Xanthine. Reaction R01768 or R01769. No gene is listed for this step.
Step 7: Xanthine <=> Urate. Reaction R02103 or R02107. No gene is listed for this step.

## Methionine degradation (module M00035, partly present)
Step 1: L-Methionine <=> S-Adenosyl-L-methionine. Orthophosphate + Diphosphate + S-Adenosyl-L-methionine <=> ATP + L-Methionine + H2O (R00177, EC 2.5.1.6). Catalysed by S-adenosylmethionine synthetase: E4T54_08440.
Step 2: S-Adenosyl-L-methionine <=> S-Adenosyl-L-homocysteine. S-Adenosyl-L-methionine + DNA cytosine <=> S-Adenosyl-L-homocysteine + 5-Methylcytosine in DNA (R04858, EC 2.1.1.37). Catalysed by DNA (cytosine-5)-methyltransferase 1: dcm (E4T54_10890).
Step 3: S-Adenosyl-L-homocysteine <=> L-Homocysteine. S-Adenosyl-L-homocysteine + H2O <=> Adenosine + L-Homocysteine (R00192, EC 3.13.2.1). Catalysed by adenosylhomocysteinase: E4T54_08445.
Step 4: L-Serine + L-Homocysteine <=> L-Cystathionine. Reaction R01290. No gene is listed for this step.

## C1-unit interconversion, prokaryotes (module M00140, partly present)
Step 1: Tetrahydrofolate <=> 5,10-Methylenetetrahydrofolate. 5,10-Methylenetetrahydrofolate + Glycine + H2O <=> Tetrahydrofolate + L-Serine (R00945, EC 2.1.2.1). Catalysed by glycine hydroxymethyltransferase: E4T54_10715.
Step 2: 5,10-Methylenetetrahydrofolate <=> 5,10-Methenyltetrahydrofolate. 5,10-Methylenetetrahydrofolate + NADP+ <=> 5,10-Methenyltetrahydrofolate + NADPH (R01220, EC 1.5.1.5). Catalysed by methylenetetrahydrofolate dehydrogenase (NADP+) / methenyltetrahydrofolate cyclohydrolase: folD (E4T54_01915).
Step 3: 5,10-Methenyltetrahydrofolate <=> 10-Formyltetrahydrofolate. 5,10-Methenyltetrahydrofolate + H2O <=> 10-Formyltetrahydrofolate + H+ (R01655, EC 3.5.4.9). Catalysed by methylenetetrahydrofolate dehydrogenase (NADP+) / methenyltetrahydrofolate cyclohydrolase: folD.
Step 4: 10-Formyltetrahydrofolate <=> Tetrahydrofolate. Reaction R00943. No gene is listed for this step.

## Arginine succinyltransferase pathway, arginine => glutamate (module M00879, partly present)
Step 1: L-Arginine <=> N2-Succinyl-L-arginine. Succinyl-CoA + L-Arginine <=> CoA + N2-Succinyl-L-arginine (R00832, EC 2.3.1.109). Catalysed by arginine N-succinyltransferase: E4T54_02980.
Step 2: N2-Succinyl-L-arginine <=> N2-Succinyl-L-ornithine. N2-Succinyl-L-arginine + 2 H2O <=> N2-Succinyl-L-ornithine + CO2 + 2 Ammonia (R04189, EC 3.5.3.23). Catalysed by succinylarginine dihydrolase: astB (E4T54_02990).
Step 3: N2-Succinyl-L-ornithine <=> N-Succinyl-L-glutamate 5-semialdehyde. Reaction R04217. No gene is listed for this step.
Step 4: N-Succinyl-L-glutamate 5-semialdehyde <=> N-Succinyl-L-glutamate. N-Succinyl-L-glutamate 5-semialdehyde + NAD+ + H2O <=> N-Succinyl-L-glutamate + NADH + H+ (R05049, EC 1.2.1.71). Catalysed by succinylglutamic semialdehyde dehydrogenase: astD (E4T54_02985).
Step 5: N-Succinyl-L-glutamate <=> L-Glutamate. Reaction R00411. No gene is listed for this step.

## Thiamine biosynthesis, archaea, AIR (+ NAD+) => TMP/TPP (module M00896, partly present)
Step 1: Glycine + NAD+ <=> ADP-5-ethyl-4-methylthiazole-2-carboxylate. Reaction R12026. No gene is listed for this step.
Step 2: ADP-5-ethyl-4-methylthiazole-2-carboxylate <=> 2-(2-Carboxy-4-methylthiazol-5-yl)ethyl phosphate. Reaction R10711. No gene is listed for this step.
Step 3: New starting compound: Aminoimidazole ribotide <=> 4-Amino-2-methyl-5-(phosphooxymethyl)pyrimidine. Reaction R03472. No gene is listed for this step.
Step 4: 4-Amino-2-methyl-5-(phosphooxymethyl)pyrimidine <=> 4-Amino-5-hydroxymethyl-2-methylpyrimidine diphosphate. Reaction R04509 (thiD), as in step 3 of module M00899.
Step 5: 4-Amino-5-hydroxymethyl-2-methylpyrimidine diphosphate + 2-(2-Carboxy-4-methylthiazol-5-yl)ethyl phosphate <=> Thiamin monophosphate. 4-Amino-5-hydroxymethyl-2-methylpyrimidine diphosphate + 2-(2-Carboxy-4-methylthiazol-5-yl)ethyl phosphate <=> Thiamin monophosphate + Diphosphate + CO2 (R10712, EC 2.5.1.3). Catalysed by thiamine-phosphate pyrophosphorylase: thiE.
Step 6: Thiamin monophosphate <=> Thiamin diphosphate. ATP + Thiamin monophosphate <=> ADP + Thiamin diphosphate (R00617, EC 2.7.4.16). Catalysed by thiamine-monophosphate kinase: thiL (E4T54_10730).

## UDP-MurNAc biosynthesis, anhMurNAc => UDP-MurNAc (module M00996, partly present)
Step 1: 1,6-Anhydro-N-acetyl-beta-muramate <=> N-Acetylmuramic acid 6-phosphate. ATP + 1,6-Anhydro-N-acetyl-beta-muramate + H2O <=> ADP + N-Acetylmuramic acid 6-phosphate (R12755, EC 2.7.1.170). Catalysed by anhydro-N-acetylmuramic acid kinase: E4T54_11535.
Step 2: N-Acetylmuramic acid 6-phosphate <=> N-Acetylmuramate. Reaction R11785. No gene is listed for this step.
Step 3: N-Acetylmuramate <=> N-Acetylmuramic acid alpha-1-phosphate. N-Acetylmuramate + ATP <=> N-Acetylmuramic acid alpha-1-phosphate + ADP (R11024, EC 2.7.1.221). Catalysed by N-acetylmuramate 1-kinase: E4T54_07370.
Step 4: N-Acetylmuramic acid alpha-1-phosphate <=> UDP-N-acetylmuramate. N-Acetylmuramic acid alpha-1-phosphate + UTP <=> UDP-N-acetylmuramate + Diphosphate (R11025, EC 2.7.7.99). Catalysed by N-acetyl-alpha-D-muramate 1-phosphate uridylyltransferase: E4T54_07365.

## UDP-Glc biosynthesis, Glc => UDP-Glc (module M00549, partly present)
Step 1: alpha-D-Glucose <=> alpha-D-Glucose 6-phosphate. Reaction R01786 or R02189. No gene is listed for this step.
Step 2: alpha-D-Glucose 6-phosphate <=> D-Glucose 1-phosphate. D-Glucose 1-phosphate <=> alpha-D-Glucose 6-phosphate (R00959, EC 5.4.2.2). Catalysed by phosphomannomutase / phosphoglucomutase: E4T54_09645.
Step 3: D-Glucose 1-phosphate <=> UDP-glucose. UTP + D-Glucose 1-phosphate <=> Diphosphate + UDP-glucose (R00289, EC 2.7.7.9). Catalysed by UTP--glucose-1-phosphate uridylyltransferase: galU (E4T54_02560).

## Guanine ribonucleotide degradation, GMP => Urate (module M00959, partly present)
Step 1: GMP <=> Guanosine. GMP + H2O <=> Guanosine + Orthophosphate (R01227, EC 3.1.3.5). Catalysed by 5'/3'-nucleotidase: surE.
Step 2: Guanosine <=> Guanine. Guanosine + Orthophosphate <=> Guanine + alpha-D-Ribose 1-phosphate (R02147, EC 2.4.2.1). Catalysed by purine-nucleoside phosphorylase: E4T54_01735; purine-nucleoside/S-methyl-5'-thioadenosine phosphorylase / adenosine deaminase: pgeF.
Step 3: Guanine <=> Xanthine. Reaction R01676. No gene is listed for this step.
Step 4: Xanthine <=> Urate. Reaction R02103 or R02107. No gene is listed for this step.

## GDP-DDmanHep biosynthesis, sedoheptulose-7P => GDP-DDmanHep (module M01028, partly present)
Step 1: Sedoheptulose 7-phosphate <=> D-glycero-alpha-D-manno-Heptose 7-phosphate (R09769, EC 5.3.1.28). Catalysed by D-sedoheptulose 7-phosphate isomerase: E4T54_06000.
Step 2: D-glycero-alpha-D-manno-Heptose 7-phosphate <=> D-glycero-alpha-D-manno-Heptose 1,7-bisphosphate. Reaction R09770. No gene is listed for this step.
Step 3: D-glycero-alpha-D-manno-Heptose 1,7-bisphosphate <=> D-glycero-alpha-D-manno-Heptose 1-phosphate. D-glycero-alpha-D-manno-Heptose 1,7-bisphosphate + H2O <=> D-glycero-alpha-D-manno-Heptose 1-phosphate + Orthophosphate (R09771, EC 3.1.3.83). Catalysed by D-glycero-D-manno-heptose 1,7-bisphosphate phosphatase: gmhB (E4T54_08385).
Step 4: D-glycero-alpha-D-manno-Heptose 1-phosphate <=> GDP-D-glycero-alpha-D-manno-heptose. Reaction R09772. No gene is listed for this step.

## UDP-GalNAcA biosynthesis, UDP-GlcNAc => UDP-GalNAcA (module M01036, partly present)
Step 1: UDP-N-acetyl-alpha-D-glucosamine <=> UDP-N-acetyl-2-amino-2-deoxy-D-glucuronate. UDP-N-acetyl-alpha-D-glucosamine + 2 NAD+ + H2O <=> UDP-N-acetyl-2-amino-2-deoxy-D-glucuronate + 2 NADH + 2 H+ (R00421, EC 1.1.1.136). Catalysed by UDP-N-acetyl-D-glucosamine/UDP-N-acetyl-D-galactosamine dehydrogenase: E4T54_02415.
Step 2: UDP-N-acetyl-2-amino-2-deoxy-D-glucuronate <=> UDP-N-acetyl-D-galactosaminuronic acid. Reaction R08706. No gene is listed for this step.
Step 3: From the substrate of step 1: UDP-N-acetyl-alpha-D-glucosamine <=> UDP-N-acetyl-D-galactosamine. Reaction R00418. No gene is listed for this step.
Step 4: UDP-N-acetyl-D-galactosamine <=> UDP-N-acetyl-D-galactosaminuronic acid. UDP-N-acetyl-D-galactosamine + 2 NAD+ + H2O <=> UDP-N-acetyl-D-galactosaminuronic acid + 2 NADH + 2 H+ (R06894, EC 1.1.1.-). Catalysed by UDP-N-acetyl-D-glucosamine/UDP-N-acetyl-D-galactosamine dehydrogenase: E4T54_02415.

## UDP-QuiNAc biosynthesis, UDP-GlcNAc => UDP-QuiNAc (module M01009, partly present)
Step 1: UDP-N-acetyl-alpha-D-glucosamine <=> UDP-2-acetamido-4-dehydro-2,6-dideoxyglucose. Reaction R10266. No gene is listed for this step.
Step 2: UDP-2-acetamido-4-dehydro-2,6-dideoxyglucose <=> UDP-2-acetamido-2,6-dideoxy-alpha-D-glucose. UDP-2-acetamido-4-dehydro-2,6-dideoxyglucose + NADPH + H+ <=> UDP-2-acetamido-2,6-dideoxy-alpha-D-glucose + NADP+ (R12556, EC 1.1.1.426). Catalysed by UDP-N-acetyl-alpha-D-quinovosamine dehydrogenase: E4T54_10170. Alternatively: UDP-2-acetamido-4-dehydro-2,6-dideoxyglucose + NADH + H+ <=> UDP-2-acetamido-2,6-dideoxy-alpha-D-glucose + NAD+ (R12760, EC 1.1.1.426). Catalysed by UDP-N-acetyl-alpha-D-quinovosamine dehydrogenase: E4T54_10170.

## Zeaxanthin biosynthesis, lycopene => beta-carotene => zeaxanthin (module M01045, partly present)
Step 1: Lycopene <=> gamma-Carotene (R05341, EC 5.5.1.19). Catalysed by lycopene beta-cyclase: E4T54_11425.
Step 2: gamma-Carotene <=> beta-Carotene (R03824, EC 5.5.1.19). Catalysed by lycopene beta-cyclase: E4T54_11425.
Step 3: beta-Carotene => beta-Cryptoxanthin. Reaction R07558. No gene is listed for this step.
Step 4: beta-Cryptoxanthin => Zeaxanthin. Reaction R07559. No gene is listed for this step.

## Further reactions
  3-Oxopropanoate <=> 3-Hydroxypropanoate. 3-Hydroxypropanoate + NADP+ <=> 3-Oxopropanoate + NADPH + H+ (R09289, EC 1.1.1.-). Catalysed by 3-hydroxy acid dehydrogenase / malonic semialdehyde reductase: E4T54_00200.
  3-Hydroxypropionyl-CoA <=> Propenoyl-CoA. 3-Hydroxypropionyl-CoA <=> Propenoyl-CoA + H2O (R03045, EC 4.2.1.17). Catalysed by 3-hydroxyacyl-CoA dehydrogenase / enoyl-CoA hydratase / 3-hydroxybutyryl-CoA epimerase: E4T54_01430.
  3-Oxo-OPC8-CoA <=> OPC6-CoA. OPC6-CoA + Acetyl-CoA <=> CoA + 3-Oxo-OPC8-CoA (R07891, EC 2.3.1.16). Catalysed by acetyl-CoA acyltransferase: E4T54_01990.
  3-Oxo-OPC6-CoA <=> OPC4-CoA. OPC4-CoA + Acetyl-CoA <=> CoA + 3-Oxo-OPC6-CoA (R07895, EC 2.3.1.16). Catalysed by acetyl-CoA acyltransferase: E4T54_01990.
  3-Oxo-OPC4-CoA <=> (+)-7-Isojasmonic acid CoA. (+)-7-Isojasmonic acid CoA + Acetyl-CoA <=> CoA + 3-Oxo-OPC4-CoA (R07899, EC 2.3.1.16). Catalysed by acetyl-CoA acyltransferase: E4T54_01990.
  Pyruvate <=> Phosphoenolpyruvate. ATP + Pyruvate + H2O <=> AMP + Phosphoenolpyruvate + Orthophosphate (R00199, EC 2.7.9.2). Catalysed by pyruvate, water dikinase: ppsA (E4T54_10255).
  Acetoacetyl-CoA <=> (R)-3-Hydroxybutanoyl-CoA. (R)-3-Hydroxybutanoyl-CoA + NADP+ <=> Acetoacetyl-CoA + NADPH + H+ (R01977, EC 1.1.1.36). Catalysed by acetoacetyl-CoA reductase: phbB (E4T54_04185).
  5'-Methylthioadenosine <=> 5-Methylthio-D-ribose. 5'-Methylthioadenosine + H2O <=> Adenine + 5-Methylthio-D-ribose (R01401, EC 3.2.2.9). Catalysed by adenosylhomocysteine nucleosidase: E4T54_09580.
  5'-Methylthioadenosine <=> S-Methyl-5-thio-D-ribose 1-phosphate. 5'-Methylthioadenosine + Orthophosphate <=> Adenine + S-Methyl-5-thio-D-ribose 1-phosphate (R01402, EC 2.4.2.28). Catalysed by purine-nucleoside/S-methyl-5'-thioadenosine phosphorylase / adenosine deaminase: pgeF.
